Cbuty.tcds.top4.gramPosN.cim8.manual (NoraBeier/cAAMsGEMs_of_SIHUMIx): Riboflavin metabolism
Organism: an organism or community that the file does not name
3 reactions and 3 genes.
The model file names no subsystems; reactions are grouped by the subsystem or pathway that their identifiers have in BiGG, VMH, KEGG or MetaCyc, so a group may be only a fragment of its pathway.

1. Acid phosphatase (FMN) (ACP1_FMN), EC 3.1.3.102, 3.1.3.2
   FMN + H2O -> Phosphate + Riboflavin  (cytosol)
   Genes: lcl_CP040626_1_prot_QMW91081_1_1730

2. GTP cyclohydrolase II (GTPCII)
   GTP + 3 H2O -> 2 5 Diamino 6 hydroxy 4 5 phosphoribosylamino pyrimidine + Formate + 2 H+ + Diphosphate  (cytosol)
   Genes: lcl_CP040626_1_prot_QMW90500_1_1128

3. Diaminohydroxyphosphoribosylaminopyrimidine deaminase (DHPPDA)
   2 5 Diamino 6 hydroxy 4 5 phosphoribosylamino pyrimidine + H2O + H+ -> 5-Amino-6-(5'-phosphoribosylamino)uracil + Ammonium  (cytosol)
   Genes: lcl_CP040626_1_prot_QMW90498_1_1126

Genes: lcl_CP040626_1_prot_QMW91081_1_1730, lcl_CP040626_1_prot_QMW90498_1_1126, lcl_CP040626_1_prot_QMW90500_1_1128